blankName (saracardoso/Metabolic_Models): Arachidonic acid metabolism
Organism: Homo sapiens
118 reactions and 107 genes.

reaction | equation | compartment | EC | gene rule | PMID
MAR00931 | arachidonate + H+ + NADPH + O2 → 7-HETE + H2O + NADP+ | cytosol | 1.14.14.1 | CYP3A43 or CYP2D6 or CYP3A5 or CYP2C18 or CYP2E1 or CYP2J2 or CYP19A1 or CYP1B1 or CYP2C9 or CYP2C8 or CYP1A1 or CYP1A2 or CYP4B1 or CYP2U1 or CYP3A4 or CYP3A7 or CYP2C19 or CYP2S1 or CYP4F11 or CYP4Z1 or CYP4F12 or CYP4X1 or CYP4F8 or CYP2B6 or CYP2F1 or CYP2A13 or CYP2A7 or CYP2A6 or CYP3A7-CYP3A51P | -
MAR00932 | arachidonate + H+ + NADPH + O2 → 8-HETE + H2O + NADP+ | cytosol | 1.14.14.1 | CYP3A43 or CYP2D6 or CYP3A5 or CYP2C18 or CYP2E1 or CYP2J2 or CYP19A1 or CYP1B1 or CYP2C9 or CYP2C8 or CYP1A1 or CYP1A2 or CYP4B1 or CYP2U1 or CYP3A4 or CYP3A7 or CYP2C19 or CYP2S1 or CYP4F11 or CYP4Z1 or CYP4F12 or CYP4X1 or CYP4F8 or CYP2B6 or CYP2F1 or CYP2A13 or CYP2A7 or CYP2A6 or CYP3A7-CYP3A51P | -
MAR00933 | arachidonate + H+ + NADPH + O2 → 9-HETE + H2O + NADP+ | cytosol | 1.14.14.1 | CYP3A43 or CYP2D6 or CYP3A5 or CYP2C18 or CYP2E1 or CYP2J2 or CYP19A1 or CYP1B1 or CYP2C9 or CYP2C8 or CYP1A1 or CYP1A2 or CYP4B1 or CYP2U1 or CYP3A4 or CYP3A7 or CYP2C19 or CYP2S1 or CYP4F11 or CYP4Z1 or CYP4F12 or CYP4X1 or CYP4F8 or CYP2B6 or CYP2F1 or CYP2A13 or CYP2A7 or CYP2A6 or CYP3A7-CYP3A51P | -
MAR00934 | arachidonate + H+ + NADPH + O2 → 10-HETE + H2O + NADP+ | cytosol | 1.14.14.1 | CYP3A43 or CYP2D6 or CYP3A5 or CYP2C18 or CYP2E1 or CYP2J2 or CYP19A1 or CYP1B1 or CYP2C9 or CYP2C8 or CYP1A1 or CYP1A2 or CYP4B1 or CYP2U1 or CYP3A4 or CYP3A7 or CYP2C19 or CYP2S1 or CYP4F11 or CYP4Z1 or CYP4F12 or CYP4X1 or CYP4F8 or CYP2B6 or CYP2F1 or CYP2A13 or CYP2A7 or CYP2A6 or CYP3A7-CYP3A51P | -
MAR00935 | arachidonate + H+ + NADPH + O2 → 11-HETE + H2O + NADP+ | cytosol | 1.14.14.1 | CYP3A43 or CYP2D6 or CYP3A5 or CYP2C18 or CYP2E1 or CYP2J2 or CYP19A1 or CYP1B1 or CYP2C9 or CYP2C8 or CYP1A1 or CYP1A2 or CYP4B1 or CYP2U1 or CYP3A4 or CYP3A7 or CYP2C19 or CYP2S1 or CYP4F11 or CYP4Z1 or CYP4F12 or CYP4X1 or CYP4F8 or CYP2B6 or CYP2F1 or CYP2A13 or CYP2A7 or CYP2A6 or CYP3A7-CYP3A51P | -
MAR00936 | arachidonate + H+ + NADPH + O2 → 13-HETE + H2O + NADP+ | cytosol | 1.14.14.1 | CYP3A43 or CYP2D6 or CYP3A5 or CYP2C18 or CYP2E1 or CYP2J2 or CYP19A1 or CYP1B1 or CYP2C9 or CYP2C8 or CYP1A1 or CYP1A2 or CYP4B1 or CYP2U1 or CYP3A4 or CYP3A7 or CYP2C19 or CYP2S1 or CYP4F11 or CYP4Z1 or CYP4F12 or CYP4X1 or CYP4F8 or CYP2B6 or CYP2F1 or CYP2A13 or CYP2A7 or CYP2A6 or CYP3A7-CYP3A51P | -
MAR00937 | arachidonate + H+ + NADPH + O2 → 16(R)-HETE + H2O + NADP+ | cytosol | 1.14.14.1 | CYP3A43 or CYP2D6 or CYP3A5 or CYP2C18 or CYP2E1 or CYP2J2 or CYP19A1 or CYP1B1 or CYP2C9 or CYP2C8 or CYP1A1 or CYP1A2 or CYP4B1 or CYP2U1 or CYP3A4 or CYP3A7 or CYP2C19 or CYP2S1 or CYP4F11 or CYP4Z1 or CYP4F12 or CYP4X1 or CYP4F8 or CYP2B6 or CYP2F1 or CYP2A13 or CYP2A7 or CYP2A6 | -
MAR00938 | arachidonate + H+ + NADPH + O2 → 17-HETE + H2O + NADP+ | cytosol | 1.14.14.1 | CYP3A43 or CYP2D6 or CYP3A5 or CYP2C18 or CYP2E1 or CYP2J2 or CYP19A1 or CYP1B1 or CYP2C9 or CYP2C8 or CYP1A1 or CYP1A2 or CYP4B1 or CYP2U1 or CYP3A4 or CYP3A7 or CYP2C19 or CYP2S1 or CYP4F11 or CYP4Z1 or CYP4F12 or CYP4X1 or CYP4F8 or CYP2B6 or CYP2F1 or CYP2A13 or CYP2A7 or CYP2A6 or CYP3A7-CYP3A51P | -
MAR00939 | arachidonate + H+ + NADPH + O2 → 18-HETE + H2O + NADP+ | cytosol | 1.14.14.1 | CYP3A43 or CYP2D6 or CYP3A5 or CYP2C18 or CYP2E1 or CYP2J2 or CYP19A1 or CYP1B1 or CYP2C9 or CYP2C8 or CYP1A1 or CYP1A2 or CYP4B1 or CYP2U1 or CYP3A4 or CYP3A7 or CYP2C19 or CYP2S1 or CYP4F11 or CYP4Z1 or CYP4F12 or CYP4X1 or CYP4F8 or CYP2B6 or CYP2F1 or CYP2A13 or CYP2A7 or CYP2A6 or CYP3A7-CYP3A51P | -
MAR00940 | arachidonate + H+ + NADPH + O2 → 19(S)-HETE + H2O + NADP+ | cytosol | 1.14.14.1 | CYP3A43 or CYP2D6 or CYP3A5 or CYP2C18 or CYP2E1 or CYP2J2 or CYP19A1 or CYP1B1 or CYP2C9 or CYP2C8 or CYP1A1 or CYP1A2 or CYP4B1 or CYP2U1 or CYP3A4 or CYP3A7 or CYP2C19 or CYP2S1 or CYP4F11 or CYP4Z1 or CYP4F12 or CYP4X1 or CYP4F8 or CYP2B6 or CYP2F1 or CYP2A13 or CYP2A7 or CYP2A6 | -
MAR00941 | arachidonate + H+ + NADPH + O2 → 20-hydroxy-arachidonate + H2O + NADP+ | cytosol | 1.14.15.3 | CYP4A22 or CYP4A11 | - Closed in the default model.
MAR00942 | arachidonate + H+ + NADPH + O2 → 5,6-EET + H2O + NADP+ | cytosol | 1.14.14.1 | CYP3A43 or CYP2D6 or CYP3A5 or CYP2C18 or CYP2E1 or CYP2J2 or CYP19A1 or CYP1B1 or CYP2C9 or CYP2C8 or CYP1A1 or CYP1A2 or CYP4B1 or CYP2U1 or CYP3A4 or CYP3A7 or CYP2C19 or CYP2S1 or CYP4F11 or CYP4Z1 or CYP4F12 or CYP4X1 or CYP4F8 or CYP2B6 or CYP2F1 or CYP2A13 or CYP2A7 or CYP2A6 | - Closed in the default model.
MAR00945 | 5,6-EET + H2O → 5,6-DHET | cytosol | 3.3.2.9, 3.3.2.10 | EPHX2 or EPHX1 | -
MAR00943 | arachidonate + FADH2 + O2 → 5,6-EET + FAD + H2O | cytosol | 1.14.14.1 | CYP3A43 or CYP2D6 or CYP3A5 or CYP2C18 or CYP2E1 or CYP2J2 or CYP19A1 or CYP1B1 or CYP2C9 or CYP2C8 or CYP1A1 or CYP1A2 or CYP4B1 or CYP2U1 or CYP3A4 or CYP3A7 or CYP2C19 or CYP2S1 or CYP4F11 or CYP4Z1 or CYP4F12 or CYP4X1 or CYP4F8 or CYP2B6 or CYP2F1 or CYP2A13 or CYP2A7 or CYP2A6 or CYP3A7-CYP3A51P | 8651708 Closed in the default model.
MAR00944 | arachidonate + FADH2 + O2 → 5,6-EET + FAD + H2O | endoplasmic reticulum | 1.14.14.1 | CYP3A43 or CYP2D6 or CYP3A5 or CYP2C18 or CYP2E1 or CYP2J2 or CYP19A1 or CYP1B1 or CYP2C9 or CYP2C8 or CYP1A1 or CYP1A2 or CYP4B1 or CYP2U1 or CYP3A4 or CYP3A7 or CYP2C19 or CYP2S1 or CYP4F11 or CYP4Z1 or CYP4F12 or CYP4X1 or CYP4F8 or CYP2B6 or CYP2F1 or CYP2A13 or CYP2A7 or CYP2A6 or CYP3A7-CYP3A51P | 8651708
MAR00946 | arachidonate + H+ + NADPH + O2 → 8,9-EET + H2O + NADP+ | cytosol | 1.14.14.1 | CYP3A43 or CYP2D6 or CYP3A5 or CYP2C18 or CYP2E1 or CYP2J2 or CYP19A1 or CYP1B1 or CYP2C9 or CYP2C8 or CYP1A1 or CYP1A2 or CYP4B1 or CYP2U1 or CYP3A4 or CYP3A7 or CYP2C19 or CYP2S1 or CYP4F11 or CYP4Z1 or CYP4F12 or CYP4X1 or CYP4F8 or CYP2B6 or CYP2F1 or CYP2A13 or CYP2A7 or CYP2A6 | - Closed in the default model.
MAR00949 | 8,9-EET + H2O → 8,9-DHET | cytosol | 3.3.2.9, 3.3.2.10 | EPHX2 or EPHX1 | -
MAR00947 | arachidonate + FADH2 + O2 → 8,9-EET + FAD + H2O | cytosol | 1.14.14.1 | CYP3A43 or CYP2D6 or CYP3A5 or CYP2C18 or CYP2E1 or CYP2J2 or CYP19A1 or CYP1B1 or CYP2C9 or CYP2C8 or CYP1A1 or CYP1A2 or CYP4B1 or CYP2U1 or CYP3A4 or CYP3A7 or CYP2C19 or CYP2S1 or CYP4F11 or CYP4Z1 or CYP4F12 or CYP4X1 or CYP4F8 or CYP2B6 or CYP2F1 or CYP2A13 or CYP2A7 or CYP2A6 or CYP3A7-CYP3A51P | 8651708 Closed in the default model.
MAR00948 | arachidonate + FADH2 + O2 → 8,9-EET + FAD + H2O | endoplasmic reticulum | 1.14.14.1 | CYP3A43 or CYP2D6 or CYP3A5 or CYP2C18 or CYP2E1 or CYP2J2 or CYP19A1 or CYP1B1 or CYP2C9 or CYP2C8 or CYP1A1 or CYP1A2 or CYP4B1 or CYP2U1 or CYP3A4 or CYP3A7 or CYP2C19 or CYP2S1 or CYP4F11 or CYP4Z1 or CYP4F12 or CYP4X1 or CYP4F8 or CYP2B6 or CYP2F1 or CYP2A13 or CYP2A7 or CYP2A6 or CYP3A7-CYP3A51P | 8651708
MAR00950 | arachidonate + H+ + NADPH + O2 → 11,12-EET + H2O + NADP+ | cytosol | 1.14.14.1 | CYP3A43 or CYP2D6 or CYP3A5 or CYP2C18 or CYP2E1 or CYP2J2 or CYP19A1 or CYP1B1 or CYP2C9 or CYP2C8 or CYP1A1 or CYP1A2 or CYP4B1 or CYP2U1 or CYP3A4 or CYP3A7 or CYP2C19 or CYP2S1 or CYP4F11 or CYP4Z1 or CYP4F12 or CYP4X1 or CYP4F8 or CYP2B6 or CYP2F1 or CYP2A13 or CYP2A7 or CYP2A6 | - Closed in the default model.
MAR00953 | 11,12-EET + H2O → 11,12-DHET | cytosol | 3.3.2.9, 3.3.2.10 | EPHX2 or EPHX1 | -
MAR01065 | 11,12-EET + ATP + CoA + 2 H2O + NAD+ + O2 → 9,10-epoxy-(6Z,12Z)-octadecadienoic acid + acetyl-CoA + AMP + H2O2 + NADH + PPi | cytosol | 1.1.1.35, 1.3.3.6, 2.3.1.154, 2.3.1.16, 3.1.2.2, 4.2.1.17, 5.1.99.4, 6.2.1.- | ACAA1 or HSD17B10 or HADHA or ACOX3 or ACOT7 or ACOT8 or ACOT2 or ECHS1 or SLC27A1 or HSD17B4 or BAAT or HADHB or HADH or SLC27A2 or SLC27A3 or AASDH or ACOX1 or ACSF2 or SLC27A4 or ACAA2 or ACSF3 or ACOT4 or ACOT1 or AMACR | -
MAR01066 | 9,10-epoxy-(6Z,12Z)-octadecadienoic acid + ATP + CoA + 2 H2O + NAD+ + O2 → 7,8-epoxy-(4Z,10Z)-hexadecadienoic acid + acetyl-CoA + AMP + 2 H+ + H2O2 + NADH + PPi | cytosol | 1.1.1.35, 1.3.3.6, 2.3.1.154, 2.3.1.16, 3.1.2.2, 4.2.1.17, 5.1.99.4, 6.2.1.- | ACAA1 or HSD17B10 or HADHA or ACOX3 or ACOT7 or ACOT8 or ACOT2 or ECHS1 or SLC27A1 or HSD17B4 or BAAT or HADHB or HADH or SLC27A2 or SLC27A3 or AASDH or ACOX1 or ACSF2 or SLC27A4 or ACAA2 or ACSF3 or ACOT4 or ACOT1 or AMACR | -
MAR01067 | 7,8-epoxy-(4Z,10Z)-hexadecadienoic acid + ATP + CoA + 2 H2O + NAD+ + O2 → 5,6-epoxy-(8Z)-tetradecenoic acid + acetyl-CoA + AMP + H2O2 + NADH + PPi | cytosol | 1.1.1.35, 1.3.3.6, 2.3.1.154, 2.3.1.16, 3.1.2.2, 4.2.1.17, 5.1.99.4, 6.2.1.- | ACAA1 or HSD17B10 or HADHA or ACOX3 or ACOT7 or ACOT8 or ACOT2 or ECHS1 or SLC27A1 or HSD17B4 or BAAT or HADHB or HADH or SLC27A2 or SLC27A3 or AASDH or ACOX1 or ACSF2 or SLC27A4 or ACAA2 or ACSF3 or ACOT4 or ACOT1 or AMACR | -
MAR00951 | arachidonate + FADH2 + O2 → 11,12-EET + FAD + H2O | cytosol | 1.14.14.1 | CYP3A43 or CYP2D6 or CYP3A5 or CYP2C18 or CYP2E1 or CYP2J2 or CYP19A1 or CYP1B1 or CYP2C9 or CYP2C8 or CYP1A1 or CYP1A2 or CYP4B1 or CYP2U1 or CYP3A4 or CYP3A7 or CYP2C19 or CYP2S1 or CYP4F11 or CYP4Z1 or CYP4F12 or CYP4X1 or CYP4F8 or CYP2B6 or CYP2F1 or CYP2A13 or CYP2A7 or CYP2A6 or CYP3A7-CYP3A51P | 8651708 Closed in the default model.
MAR00954 | arachidonate + H+ + NADPH + O2 → 14,15-EET + H2O + NADP+ | cytosol | 1.14.14.1 | CYP3A43 or CYP2D6 or CYP3A5 or CYP2C18 or CYP2E1 or CYP2J2 or CYP19A1 or CYP1B1 or CYP2C9 or CYP2C8 or CYP1A1 or CYP1A2 or CYP4B1 or CYP2U1 or CYP3A4 or CYP3A7 or CYP2C19 or CYP2S1 or CYP4F11 or CYP4Z1 or CYP4F12 or CYP4X1 or CYP4F8 or CYP2B6 or CYP2F1 or CYP2A13 or CYP2A7 or CYP2A6 | - Closed in the default model.
MAR00957 | 14,15-EET + H2O → 14,15-DHET | cytosol | 3.3.2.9, 3.3.2.10 | EPHX2 or EPHX1 | -
MAR01068 | 14,15-EET + ATP + CoA + 2 H2O + NAD+ + O2 → 12,13-epoxy-(6Z,9Z)-octadecadienoic acid + acetyl-CoA + AMP + H2O2 + NADH + PPi | cytosol | 1.1.1.35, 1.3.3.6, 2.3.1.154, 2.3.1.16, 3.1.2.2, 4.2.1.17, 5.1.99.4, 6.2.1.- | ACAA1 or HSD17B10 or HADHA or ACOX3 or ACOT7 or ACOT8 or ACOT2 or ECHS1 or SLC27A1 or HSD17B4 or BAAT or HADHB or HADH or SLC27A2 or SLC27A3 or AASDH or ACOX1 or ACSF2 or SLC27A4 or ACAA2 or ACSF3 or ACOT4 or ACOT1 or AMACR | -
MAR01069 | 12,13-epoxy-(6Z,9Z)-octadecadienoic acid + ATP + CoA + 2 H2O + NAD+ + O2 → 10,11-epoxy-(4Z,7Z)-hexadecadienoic acid + acetyl-CoA + AMP + 2 H+ + H2O2 + NADH + PPi | cytosol | 1.1.1.35, 1.3.3.6, 2.3.1.154, 2.3.1.16, 3.1.2.2, 4.2.1.17, 5.1.99.4, 6.2.1.- | ACAA1 or HSD17B10 or HADHA or ACOX3 or ACOT7 or ACOT8 or ACOT2 or ECHS1 or SLC27A1 or HSD17B4 or BAAT or HADHB or HADH or SLC27A2 or SLC27A3 or AASDH or ACOX1 or ACSF2 or SLC27A4 or ACAA2 or ACSF3 or ACOT4 or ACOT1 or AMACR | -
MAR01070 | 10,11-epoxy-(4Z,7Z)-hexadecadienoic acid + ATP + CoA + H+ + 2 H2O + NAD+ + O2 → 8,9-epoxy-(5Z)-tetradecenoic acid + acetyl-CoA + AMP + H2O2 + NADH + PPi | cytosol | 1.1.1.35, 1.3.3.6, 2.3.1.154, 2.3.1.16, 3.1.2.2, 4.2.1.17, 5.1.99.4, 6.2.1.- | ACAA1 or HSD17B10 or HADHA or ACOX3 or ACOT7 or ACOT8 or ACOT2 or ECHS1 or SLC27A1 or HSD17B4 or BAAT or HADHB or HADH or SLC27A2 or SLC27A3 or AASDH or ACOX1 or ACSF2 or SLC27A4 or ACAA2 or ACSF3 or ACOT4 or ACOT1 or AMACR | -
MAR00955 | arachidonate + FADH2 + O2 → 14,15-EET + FAD + H2O | cytosol | 1.14.14.1 | CYP3A43 or CYP2D6 or CYP3A5 or CYP2C18 or CYP2E1 or CYP2J2 or CYP19A1 or CYP1B1 or CYP2C9 or CYP2C8 or CYP1A1 or CYP1A2 or CYP4B1 or CYP2U1 or CYP3A4 or CYP3A7 or CYP2C19 or CYP2S1 or CYP4F11 or CYP4Z1 or CYP4F12 or CYP4X1 or CYP4F8 or CYP2B6 or CYP2F1 or CYP2A13 or CYP2A7 or CYP2A6 or CYP3A7-CYP3A51P | 8651708 Closed in the default model.
MAR00956 | arachidonate + FADH2 + O2 → 14,15-EET + FAD + H2O | endoplasmic reticulum | 1.14.14.1 | CYP3A43 or CYP2D6 or CYP3A5 or CYP2C18 or CYP2E1 or CYP2J2 or CYP19A1 or CYP1B1 or CYP2C9 or CYP2C8 or CYP1A1 or CYP1A2 or CYP4B1 or CYP2U1 or CYP3A4 or CYP3A7 or CYP2C19 or CYP2S1 or CYP4F11 or CYP4Z1 or CYP4F12 or CYP4X1 or CYP4F8 or CYP2B6 or CYP2F1 or CYP2A13 or CYP2A7 or CYP2A6 or CYP3A7-CYP3A51P | 8651708
MAR00958 | arachidonate + O2 → 5(S)-HPETE | cytosol | 1.13.11.34 | ALOX5 | 3118366, 3164719, 3006030
MAR00959 | 5(S)-HPETE → H2O + leukotriene A4 | cytosol | 1.13.11.34 | ALOX5 | 3164719, 3118366, 3006030
MAR00960 | 5(S)-HPETE + 2 GSH → 5(S)-HETE + GSSG + H2O | cytosol | 1.11.1.9 | GPX7 or PRDX6 or GPX8 or GPX4 or GPX2 or GPX6 or GPX3 or GPX5 or GPX1 | - Closed in the default model.
MAR00961 | 5(S)-HETE + 2 H+ + O2 → H2O + leukotriene B4 | cytosol | 1.13.11.31 | ALOX12 | 1326548, 7929234
MAR03886: Carbonyl Reductase (NADPH) | leukotriene B4 + NADP+ ⇌ 5-oxo-12-HETE + H+ + NADPH | cytosol | 1.1.1.184 | CBR1 or CBR3 | 1326548, 7929234
MAR00979 | 5-oxo-12-HETE ⇌ 5-oxo-6-trans-LTB4 | cytosol | - | - | 1326548, 7929234
MAR03909: Leukotriene-B4 20-Monooxygenase | H+ + leukotriene B4 + NADPH + O2 → 5,12,20-TriHETE + H2O + NADP+ | cytosol | 1.14.13.30 | - | 10224163, 2377602, 9837935
MAR00969 | 5(S)-HETE + H+ + NADPH + O2 → 20-hydroxy-5S-HETE + H2O + NADP+ | cytosol | 1.14.13.30 | CYP4F11 or CYP4F22 or CYP4F2 or CYP4F8 or CYP4F3 | 7929234, 1326548
MAR00971 | 5(S)-HETE + 2 H+ + O2 → 5,15-DiHETE + H2O | cytosol | 1.13.11.34 | ALOX5 | 1326548, 7929234
MAR00973 | 5(S)-HETE + NADP+ → 5-oxo-ETE + H+ + NADPH | cytosol | 1.1.1.184 | DHRS4 or CBR1 or CBR3 | 1326548, 7929234 Closed in the default model.
MAR00976 | 5-oxo-ETE + 2 H+ + O2 → 5-oxo-12-HETE + H2O | cytosol | 1.13.11.31 | ALOX12 | 7929234, 1326548 Closed in the default model.
MAR03932: Arachidonate 12-Lipoxygenase | 2 5-oxo-ETE + O2 → 2 5-oxo-12-HETE | cytosol | 1.13.11.31 | ALOX12 | 1326548, 7929234 Closed in the default model.
MAR00963 | 5(S)-HPETE + 2 GSH → 5(S)-HETE + GSSG + H2O | mitochondria | 1.11.1.9 | GPX7 or PRDX6 or GPX8 or GPX4 or GPX2 or GPX6 or GPX3 or GPX5 or GPX1 | -
MAR00964 | 5(S)-HETE + 2 H+ + O2 → H2O + leukotriene B4 | mitochondria | 1.13.11.31 | ALOX12 | 1326548, 7929234
MAR03887: Carbonyl Reductase (NADPH) | leukotriene B4 + NADP+ → H+ + NADPH + 5-oxo-12-HETE | mitochondria | 1.1.1.184 | DHRS4 | 1326548, 7929234 Closed in the default model.
MAR03894: Carbonyl Reductase (NADPH) | 5(S)-HETE + NADP+ → H+ + NADPH + 5-oxo-ETE | mitochondria | 1.1.1.184 | DHRS4 | 1326548, 7929234 Closed in the default model.
MAR03934: Arachidonate 12-Lipoxygenase | O2 + 2 5-oxo-ETE → 2 5-oxo-12-HETE | mitochondria | 1.13.11.31 | - | 1326548, 7929234 Closed in the default model.
MAR00967 | 5(S)-HETE + 2 H+ + O2 → H2O + leukotriene B4 | endoplasmic reticulum | 1.13.11.31 | ALOX12 | 1326548, 7929234
MAR00980 | 5,12-DiHETE + NADP+ → 5-oxo-12-HETE + H+ + NADPH | cytosol | 1.1.1.184 | DHRS4 or CBR1 or CBR3 | 7929234, 1326548 Closed in the default model.
MAR00981 | 5,12-DiHETE + H+ + NADPH + O2 → 5,12,20-TriHETE + H2O + NADP+ | cytosol | 1.14.13.30 | CYP4F11 or CYP4F22 or CYP4F2 or CYP4F8 or CYP4F3 | 9837935, 2377602, 10224163 Closed in the default model.
MAR00983 | arachidonate + O2 → 15(S)-HPETE | cytosol | 1.13.11.33 | ALOX15 or ALOX15B | - Closed in the default model.
MAR00991 | 15(S)-HPETE ⇌ 15H-11,12-EETA | cytosol | 1.14.14.1 | CYP3A43 or CYP2D6 or CYP3A5 or CYP2C18 or CYP2E1 or CYP2J2 or CYP19A1 or CYP1B1 or CYP2C9 or CYP2C8 or CYP1A1 or CYP1A2 or CYP4B1 or CYP2U1 or CYP3A4 or CYP3A7 or CYP2C19 or CYP2S1 or CYP4F11 or CYP4Z1 or CYP4F12 or CYP4X1 or CYP4F8 or CYP2B6 or CYP2F1 or CYP2A13 or CYP2A7 or CYP2A6 | -
MAR00992 | 11,12,15-THETA ⇌ 15H-11,12-EETA + H2O | cytosol | 1.14.14.1 | CYP3A43 or CYP2D6 or CYP3A5 or CYP2C18 or CYP2E1 or CYP2J2 or CYP19A1 or CYP1B1 or CYP2C9 or CYP2C8 or CYP1A1 or CYP1A2 or CYP4B1 or CYP2U1 or CYP3A4 or CYP3A7 or CYP2C19 or CYP2S1 or CYP4F11 or CYP4Z1 or CYP4F12 or CYP4X1 or CYP4F8 or CYP2B6 or CYP2F1 or CYP2A13 or CYP2A7 or CYP2A6 | -
MAR00993 | 11h-14,15-EETA ⇌ 15(S)-HPETE | cytosol | 1.14.14.1 | CYP3A43 or CYP2D6 or CYP3A5 or CYP2C18 or CYP2E1 or CYP2J2 or CYP19A1 or CYP1B1 or CYP2C9 or CYP2C8 or CYP1A1 or CYP1A2 or CYP4B1 or CYP2U1 or CYP3A4 or CYP3A7 or CYP2C19 or CYP2S1 or CYP4F11 or CYP4Z1 or CYP4F12 or CYP4X1 or CYP4F8 or CYP2B6 or CYP2F1 or CYP2A13 or CYP2A7 or CYP2A6 | -
MAR01010 | 14,15-DiHETE ⇌ 15(S)-HPETE | cytosol | 1.13.11.31 | ALOX12 | 10224163
MAR01015 | 15(S)-HPETE + O2 → 5,6-epoxytetraene + H2O2 | cytosol | 1.13.11.34 | ALOX5 | 9870464, 11323741 Closed in the default model.
MAR01020 | 5,6-epoxytetraene + H2O → lipoxin B4 | cytosol | 3.3.2.9, 3.3.2.10 | EPHX2 or EPHX1 | 11323741, 9870464 Closed in the default model.
MAR01025 | 5,6-epoxytetraene + H2O → lipoxin A4 | cytosol | 3.3.2.9, 3.3.2.10 | EPHX2 or EPHX1 | 9870464, 11323741 Closed in the default model.
MAR00985 | arachidonate + O2 → 15(S)-HPETE | nucleus | 1.13.11.33 | ALOX15 or ALOX15B | -
MAR01011 | 14,15-DiHETE ⇌ 15(S)-HPETE | nucleus | 1.13.11.31 | ALOX12 | 10224163
MAR01016 | 15(S)-HPETE + O2 → 5,6-epoxytetraene + H2O2 | nucleus | 1.13.11.34 | ALOX5 | 9870464, 11323741 Closed in the default model.
MAR01021 | 5,6-epoxytetraene + H2O ⇌ lipoxin B4 | nucleus | 3.3.2.9, 3.3.2.10 | EPHX2 or EPHX1 | 11323741, 9870464
MAR01026 | 5,6-epoxytetraene + H2O ⇌ lipoxin A4 | nucleus | 3.3.2.9, 3.3.2.10 | EPHX2 or EPHX1 | 9870464, 11323741
MAR00986 | arachidonate + O2 → 15(S)-HPETE | endoplasmic reticulum | 1.13.11.33 | ALOX15 or ALOX15B | -
MAR01017 | 15(S)-HPETE + O2 → 5,6-epoxytetraene + H2O2 | endoplasmic reticulum | 1.13.11.34 | ALOX5 | 9870464, 11323741
MAR01022 | 5,6-epoxytetraene + H2O ⇌ lipoxin B4 | endoplasmic reticulum | 3.3.2.9, 3.3.2.10 | EPHX2 or EPHX1 | 11323741, 9870464
MAR01027 | 5,6-epoxytetraene + H2O ⇌ lipoxin A4 | endoplasmic reticulum | 3.3.2.9, 3.3.2.10 | EPHX2 or EPHX1 | 9870464, 11323741
MAR00994 | 11,14,15-THETA ⇌ 11h-14,15-EETA + H2O | cytosol | 1.14.14.1 | CYP3A43 or CYP2D6 or CYP3A5 or CYP2C18 or CYP2E1 or CYP2J2 or CYP19A1 or CYP1B1 or CYP2C9 or CYP2C8 or CYP1A1 or CYP1A2 or CYP4B1 or CYP2U1 or CYP3A4 or CYP3A7 or CYP2C19 or CYP2S1 or CYP4F11 or CYP4Z1 or CYP4F12 or CYP4X1 or CYP4F8 or CYP2B6 or CYP2F1 or CYP2A13 or CYP2A7 or CYP2A6 | -
MAR00995 | arachidonate + H+ + NADPH + O2 → 15(R)-HETE + H2O + NADP+ | cytosol | 1.14.99.1 | PTGS2 or PTGS1 | -
MAR00998 | 15(R)-HETE + O2 → (5S,6S)-epoxy-(15R)-hydroxy-ETE + H2O | cytosol | 1.13.11.34 | ALOX5 | 11323741, 11323741, 9870464
MAR01002 | (5S,6S)-epoxy-(15R)-hydroxy-ETE + H2O ⇌ 15-epi-lipoxin A4 | cytosol | 3.3.2.9, 3.3.2.10 | EPHX2 or EPHX1 | 11323741, 9870464, 11323741
MAR01006 | (5S,6S)-epoxy-(15R)-hydroxy-ETE + H2O ⇌ 15-epi-lipoxin B4 | cytosol | 3.3.2.9, 3.3.2.10 | EPHX2 or EPHX1 | 11323741, 11323741, 9870464
MAR00997 | arachidonate + H+ + NADPH + O2 → 15(R)-HETE + H2O + NADP+ | endoplasmic reticulum | 1.14.99.1 | PTGS2 or PTGS1 | -
MAR01000 | 15(R)-HETE + O2 → (5S,6S)-epoxy-(15R)-hydroxy-ETE + H2O | endoplasmic reticulum | 1.13.11.34 | ALOX5 | 11323741, 11323741, 9870464
MAR01004 | (5S,6S)-epoxy-(15R)-hydroxy-ETE + H2O ⇌ 15-epi-lipoxin A4 | endoplasmic reticulum | 3.3.2.9, 3.3.2.10 | EPHX2 or EPHX1 | 11323741, 9870464, 11323741
MAR01008 | (5S,6S)-epoxy-(15R)-hydroxy-ETE + H2O ⇌ 15-epi-lipoxin B4 | endoplasmic reticulum | 3.3.2.9, 3.3.2.10 | EPHX2 or EPHX1 | 11323741, 11323741, 9870464
MAR01013 | 14,15-DiHETE + 2 H+ + O2 → H2O + lipoxin B4 | cytosol | 1.13.11.34 | ALOX5 | 9870464, 11323741 Closed in the default model.
MAR01014 | 14,15-DiHETE + 2 H+ + O2 → H2O + lipoxin B4 | nucleus | 1.13.11.34 | ALOX5 | 9870464, 11323741
MAR01029 | arachidonate + O2 → 12(S)-HPETE | cytosol | 1.13.11.31 | ALOX12 | - Closed in the default model.
MAR01037 | 12(S)-HPETE + 2 GSH → 12(S)-HETE + GSSG + H2O | cytosol | 1.13.11.31 | ALOX12 | -
MAR01040 | 12(S)-HETE + NADP+ → 12-oxoETE + H+ + NADPH | cytosol | - | - | -
MAR01071 | 12(S)-HETE + H+ + NADPH + O2 → 12,20-diHETE + H2O + NADP+ | cytosol | 1.14.13.30 | CYP4F11 or CYP4F22 or CYP4F2 or CYP4F8 or CYP4F3 | 3040745
MAR01073 | 12(S)-HETE + 2 H+ + O2 → 11,12-dihydroxy-(5E,7E,9E,14Z)-eicosatetraenoate + H2O | cytosol | 1.13.11.31 | ALOX12 | -
MAR01074 | 12(S)-HETE + H+ + NADH ⇌ 12-hetre + NAD+ | cytosol | 1.3.1.- | PTGR1 or HSD17B12 or TECRL | -
MAR01075 | 12(S)-HETE + 2 H+ + O2 → H2O + leukotriene B4 | cytosol | 1.13.11.34 | ALOX5 | 9837935, 2377602, 10224163 Closed in the default model.
MAR01041 | 12(S)-HPETE ⇌ hepoxilin B3 | cytosol | 5.4.4.- | - | -
MAR01042 | H2O + hepoxilin B3 ⇌ trioxilin B3 | cytosol | - | - | -
MAR01043 | 12(S)-HPETE ⇌ hepoxilin A3 | cytosol | 1.11.1.9 | GPX7 or PRDX6 or GPX8 or GPX4 or GPX2 or GPX6 or GPX3 or GPX5 or GPX1 | 9837935, 3942774, 2377602, 10224163
MAR01050 | GSH + hepoxilin A3 ⇌ hepoxilin A3-c | cytosol | 2.5.1.18 | MGST1 or GSTO2 or GSTP1 or MGST2 or GSTT2 or GSTZ1 or GSTT2B or GSTM1 or GSTM5 or GSTM3 or MGST3 or PTGES or GSTO1 or HPGDS or GSTM4 or GSTA4 or GSTA3 or GSTA5 or GSTK1 or GSTM2 or GSTA1 or GSTA2 | 9755286
MAR01055 | H2O + hepoxilin A3 ⇌ trioxilin A3 | cytosol | 3.3.2.9, 3.3.2.10 | EPHX2 or EPHX1 | 3942774
MAR01059 | H+ + hepoxilin A3 + NADPH + O2 → 20-OH-hepoxilin A3 + H2O + NADP+ | cytosol | 1.14.13.30 | CYP4F11 or CYP4F22 or CYP4F2 or CYP4F8 or CYP4F3 | 9837935, 2377602, 10224163
MAR01030 | arachidonate + O2 → 12(S)-HPETE | extracellular | 1.13.11.31 | ALOX12 | - Closed in the default model.
MAR01045 | 12(S)-HPETE ⇌ hepoxilin A3 | extracellular | 1.11.1.9 | GPX7 or PRDX6 or GPX8 or GPX4 or GPX2 or GPX6 or GPX3 or GPX5 or GPX1 | 9837935, 3942774, 2377602, 10224163
MAR01033 | arachidonate + O2 → 12(S)-HPETE | endoplasmic reticulum | 1.13.11.31 | ALOX12 | -
MAR01039 | 12(S)-HPETE + 2 GSH → 12(S)-HETE + GSSG + H2O | endoplasmic reticulum | 1.13.11.31 | ALOX12 | -
MAR01072 | 12(S)-HETE + H+ + NADPH + O2 → 12,20-diHETE + H2O + NADP+ | endoplasmic reticulum | 1.14.13.30 | CYP4F11 or CYP4F22 or CYP4F2 or CYP4F8 or CYP4F3 | 3040745
MAR01077 | 12(S)-HETE + 2 H+ + O2 → H2O + leukotriene B4 | endoplasmic reticulum | 1.13.11.34 | ALOX5 | 9837935, 2377602, 10224163 Closed in the default model.
MAR01049 | 12(S)-HPETE ⇌ hepoxilin A3 | endoplasmic reticulum | 1.11.1.9 | GPX7 or PRDX6 or GPX8 or GPX4 or GPX2 or GPX6 or GPX3 or GPX5 or GPX1 | 9837935, 3942774, 2377602, 10224163
MAR01057 | H2O + hepoxilin A3 ⇌ trioxilin A3 | endoplasmic reticulum | 3.3.2.9, 3.3.2.10 | EPHX2 or EPHX1 | 3942774
MAR01061 | H+ + hepoxilin A3 + NADPH + O2 → 20-OH-hepoxilin A3 + H2O + NADP+ | endoplasmic reticulum | 1.14.13.30 | CYP4F11 or CYP4F22 or CYP4F2 or CYP4F8 or CYP4F3 | 9837935, 2377602, 10224163
MAR01062 | arachidonate + O2 → 8(S)-HPETE | cytosol | 1.13.11.31 | ALOX12 | -
MAR01063 | 8(S)-HPETE + 2 GSH → 8(S)-HETE + GSSG + H2O | cytosol | 1.13.11.31 | ALOX12 | -
MAR01064 | arachidonate + O2 → (11R)-HPETE | cytosol | 1.13.11.31 | ALOX12 | -
MAR03015 | arachidonyl-CoA + H2O → arachidonate + CoA + H+ | peroxisome | 3.1.2.2, 3.1.2.22 | ACOT7 or ACOT2 or PPT1 or BAAT or ACOT4 or ACOT1 or ACOT6 or PPT2 or EGFL8 | 10092594, 6151837 Closed in the default model.
MAR00987 | arachidonate + O2 → 15(S)-HPETE | peroxisome | 1.13.11.33 | ALOX15 or ALOX15B | -
MAR01018 | 15(S)-HPETE + O2 → 5,6-epoxytetraene + H2O2 | peroxisome | 1.13.11.34 | ALOX5 | 9870464, 11323741
MAR01023 | 5,6-epoxytetraene + H2O ⇌ lipoxin B4 | peroxisome | 3.3.2.9, 3.3.2.10 | EPHX2 or EPHX1 | 11323741, 9870464
MAR01028 | 5,6-epoxytetraene + H2O ⇌ lipoxin A4 | peroxisome | 3.3.2.9, 3.3.2.10 | EPHX2 or EPHX1 | 9870464, 11323741
MAR00996 | arachidonate + H+ + NADPH + O2 → 15(R)-HETE + H2O + NADP+ | peroxisome | 1.14.99.1 | PTGS2 or PTGS1 | -
MAR00999 | 15(R)-HETE + O2 → (5S,6S)-epoxy-(15R)-hydroxy-ETE + H2O | peroxisome | 1.13.11.34 | ALOX5 | 11323741, 11323741, 9870464
MAR01003 | (5S,6S)-epoxy-(15R)-hydroxy-ETE + H2O ⇌ 15-epi-lipoxin A4 | peroxisome | 3.3.2.9, 3.3.2.10 | EPHX2 or EPHX1 | 11323741, 9870464, 11323741
MAR01007 | (5S,6S)-epoxy-(15R)-hydroxy-ETE + H2O ⇌ 15-epi-lipoxin B4 | peroxisome | 3.3.2.9, 3.3.2.10 | EPHX2 or EPHX1 | 11323741, 11323741, 9870464
MAR01034 | arachidonate + O2 → 12(S)-HPETE | peroxisome | 1.13.11.31 | ALOX12 | -
MAR01048 | 12(S)-HPETE ⇌ hepoxilin A3 | peroxisome | 1.11.1.9 | GPX7 or PRDX6 or GPX8 or GPX4 or GPX2 or GPX6 or GPX3 or GPX5 or GPX1 | 9837935, 3942774, 2377602, 10224163
MAR01054 | GSH + hepoxilin A3 ⇌ hepoxilin A3-c | peroxisome | 2.5.1.18 | MGST1 or GSTO2 or GSTP1 or MGST2 or GSTT2 or GSTZ1 or GSTT2B or GSTM1 or GSTM5 or GSTM3 or MGST3 or PTGES or GSTO1 or HPGDS or GSTM4 or GSTA4 or GSTA3 or GSTA5 or GSTK1 or GSTM2 or GSTA1 or GSTA2 | 9755286
MAR01058 | H2O + hepoxilin A3 ⇌ trioxilin A3 | peroxisome | 3.3.2.9, 3.3.2.10 | EPHX2 or EPHX1 | 3942774

Genes: CYP3A43, CYP2D6, CYP3A5, CYP2C18, CYP2E1, CYP2J2, CYP19A1, CYP1B1, CYP2C9, CYP2C8, CYP1A1, CYP1A2, CYP4B1, CYP2U1, CYP3A4, CYP3A7, CYP2C19, CYP2S1, CYP4F11, CYP4Z1, CYP4F12, CYP4X1, CYP4F8, CYP2B6, CYP2F1, CYP2A13, CYP2A7, CYP2A6, CYP3A7-CYP3A51P, CYP4A22, CYP4A11, EPHX2, EPHX1, ALOX5, GPX7, PRDX6, GPX8, GPX4, GPX2, GPX6, GPX3, GPX5, GPX1, ALOX12, CYP4F22, CYP4F2, CYP4F3, DHRS4, CBR1, CBR3, ALOX15, ALOX15B, PTGS2, PTGS1, MGST1, GSTO2, GSTP1, MGST2, GSTT2, GSTZ1, GSTT2B, GSTM1, GSTM5, GSTM3, MGST3, PTGES, GSTO1, HPGDS, GSTM4, GSTA4, GSTA3, GSTA5, GSTK1, GSTM2, GSTA1, GSTA2, ACAA1, HSD17B10, HADHA, ACOX3, ACOT7, ACOT8, ACOT2, ECHS1, SLC27A1, HSD17B4, BAAT, HADHB, HADH, SLC27A2, SLC27A3, AASDH, ACOX1, ACSF2, SLC27A4, ACAA2, ACSF3, ACOT4, ACOT1, AMACR, PTGR1, HSD17B12, TECRL, PPT1, ACOT6, PPT2, EGFL8